Mismatch repair - Shewanella sp. W3-18-1
KEGG pathway shw03430
Organism: Shewanella sp. W3-18-1 (Prokaryotes > Bacteria > other Gammaproteobacteria > Shewanella)
The steps and any description are KEGG's general ones. This genome's genes are matched to them by orthology.
Class: Genetic Information Processing > Replication and repair

Genes
* Sputw3181_1264: DNA mismatch repair protein MutS [K03555]
* Sputw3181_0659: DNA mismatch repair protein MutL [K03572]
* Sputw3181_3023: DNA mismatch repair protein MutH [K03573]
* Sputw3181_0568: ATP-dependent DNA helicase UvrD [K03657; EC 5.6.2.4]
* Sputw3181_0735: conserved hypothetical protein [K03657; EC 5.6.2.4]
* Sputw3181_2530: Exodeoxyribonuclease I subunit C [K01141; EC 3.1.11.1]
* Sputw3181_1360: Exodeoxyribonuclease VII large subunit [K03601; EC 3.1.11.6]
* Sputw3181_2829: Exodeoxyribonuclease VII small subunit [K03602; EC 3.1.11.6]
* Sputw3181_3281: single-stranded-DNA-specific exonuclease RecJ [K07462; EC 3.1.-.-]
* Sputw3181_1152: single-strand binding protein [K03111]
* Sputw3181_3534: single-strand binding protein [K03111]
* Sputw3181_2740: DNA polymerase III, alpha subunit [K02337; EC 2.7.7.7]
* Sputw3181_0002: DNA polymerase III, beta subunit [K02338; EC 2.7.7.7]
* Sputw3181_1706: DNA polymerase III, subunits gamma and tau [K02343; EC 2.7.7.7]
* Sputw3181_1038: DNA polymerase III, delta subunit [K02340; EC 2.7.7.7]
* Sputw3181_1796: DNA polymerase III, delta prime subunit [K02341; EC 2.7.7.7]
* Sputw3181_1898: DNA polymerase III, epsilon subunit [K02342; EC 2.7.7.7]
* Sputw3181_2245: DNA polymerase III, epsilon subunit [K02342; EC 2.7.7.7]
* Sputw3181_1653: Exonuclease, RNase T and DNA polymerase III [K02342; EC 2.7.7.7]
* Sputw3181_2509: DNA polymerase III, epsilon subunit [K02342; EC 2.7.7.7]
* Sputw3181_1084: Exonuclease, RNase T and DNA polymerase III [K02342; EC 2.7.7.7]
* Sputw3181_1271: DNA polymerase III chi subunit, HolC [K02339; EC 2.7.7.7]
* Sputw3181_1645: DNA ligase, NAD-dependent [K01972; EC 6.5.1.2]
* Sputw3181_3844: DNA adenine methylase [K06223; EC 2.1.1.72]
